Antarctobacter_heliothermus (AuReMe/HoloInteract): Ac/N-end rule pathway
Organism: Antarctobacter heliothermus
5 reactions and 2 genes.
The model file names no subsystems; reactions are grouped by the subsystem or pathway that their identifiers have in BiGG, VMH, KEGG or MetaCyc, so a group may be only a fragment of its pathway.

- an N-terminal-L-methionyl-glycyl-[protein] + H2O → an N-terminal glycyl-[protein] + L-methionine in the cytosol. RXN-17875, encoded by (BSI__Pflu_U_BE1__k141_153795_5) or (BSI__Pflu_U_BE1__k141_71010_6).
- an N-terminal-L-methionyl-L-valyl-[protein] + H2O → an N-terminal L-valyl-[protein] + L-methionine in the cytosol. RXN-17878, encoded by (BSI__Pflu_U_BE1__k141_153795_5) or (BSI__Pflu_U_BE1__k141_71010_6).
- an N-terminal-L-methionyl-L-threonyl-[protein] + H2O → an N-terminal L-threonyl-[protein] + L-methionine in the cytosol. RXN-17877, encoded by (BSI__Pflu_U_BE1__k141_153795_5) or (BSI__Pflu_U_BE1__k141_71010_6).
- an N-terminal-L-methionyl-L-alanyl-[protein] + H2O → an N-terminal L-alanyl-[protein] + L-methionine in the cytosol. RXN-17873, encoded by (BSI__Pflu_U_BE1__k141_153795_5) or (BSI__Pflu_U_BE1__k141_71010_6).
- an N-terminal-L-methionyl-L-seryl-[protein] + H2O → an N-terminal L-seryl-[protein] + L-methionine in the cytosol. RXN-17876, encoded by (BSI__Pflu_U_BE1__k141_153795_5) or (BSI__Pflu_U_BE1__k141_71010_6).